One subsystem of GCF_009876375.1 (pascalaldo/bigg_models_data), a genome-scale metabolic model of an organism or community that the file does not name: 10 reactions and 7 genes.
The model file names no subsystems; reactions are grouped by the subsystem or pathway that their identifiers have in BiGG, VMH, KEGG or MetaCyc, so a group may be only a fragment of its pathway.

reaction | equation | compartment | EC | gene rule | PMID
CELBt2 | Cellobiose [extracellular space] + H+ [extracellular space] -> Cellobiose [cytosol] + H+ [cytosol] | several | - | CLOINNGCF_009876375_21425 | -
Chorismate transport inout via proton symport | Chorismate [extracellular space] + H+ [extracellular space] -> Chorismate [cytosol] + H+ [cytosol] | several | - | - | -
GALt2_3 | Beta D-Galactose [extracellular space] + H+ [extracellular space] -> Beta D-Galactose [cytosol] + H+ [cytosol] | several | - | CLOINNGCF_009876375_21425 | -
GLCAt2 | Alpha D-glucose [extracellular space] + H+ [extracellular space] -> Alpha D-glucose [cytosol] + H+ [cytosol] | several | - | CLOINNGCF_009876375_21425 | -
MALt3r | H+ [extracellular space] + L-Malate [cytosol] -> H+ [cytosol] + L-Malate [extracellular space] | several | - | CLOINNGCF_009876375_18735 or CLOINNGCF_009876375_20005 | -
NAt6 | H+ [extracellular space] + Sodium [extracellular space] -> H+ [cytosol] + Sodium [cytosol] | several | - | CLOINNGCF_009876375_08100 | -
D sorbitol transport in via proton symport | H+ [extracellular space] + D-Sorbitol [extracellular space] -> H+ [cytosol] + D-Sorbitol [cytosol] | several | - | CLOINNGCF_009876375_21425 | -
XANt3 | Uracil [extracellular space] + Xanthine [extracellular space] -> Uracil [cytosol] + Xanthine [cytosol] | several | - | CLOINNGCF_009876375_18875 | -
Major Facilitator(MFS) TCDB:2.A.18.6.3 | L-Aspartate [extracellular space] + Sodium [extracellular space] -> L-Aspartate [cytosol] + Sodium [cytosol] | several | - | CLOINNGCF_009876375_17590 | -
Major Facilitator(MFS) TCDB:2.A.1.14.6 | Sodium [extracellular space] + Phosphate [extracellular space] -> Sodium [cytosol] + Phosphate [cytosol] | several | - | CLOINNGCF_009876375_19285 | -

Subsystem: Secondary transporters